bigModelv3.8b (SandraCastilloPriego/CarveFungi): Transport (part 3 of 5)
Organism: an organism or community that the file does not name
1213 reactions.
The model file names no subsystems; reactions are grouped by the subsystem or pathway that their identifiers have in BiGG, VMH, KEGG or MetaCyc, so a group may be only a fragment of its pathway.

reaction | equation | compartment | EC | gene rule | PMID
Hypoxanthine export | H+ [extracellular] + hypoxanthine [extracellular] <-> H+ [cytosol] + hypoxanthine [cytosol] | several | - | - | -
hypoxanthine transport | hypoxanthine [cytosol] <-> hypoxanthine [endoplasmic reticulum] | several | - | - | -
Indole-3-acetamide export | indole-3-acetamide [extracellular] <-> Indole-3-acetamide [cytosol] | several | - | - | -
isoamyl acetate export | isoamyl acetate [cytosol] <-> isoamyl acetate [extracellular] | several | - | - | -
isoamylol export | isoamylol [cytosol] <-> isoamylol [extracellular] | several | - | - | -
isobutyl acetate export | isobutyl acetate [cytosol] <-> isobutyl acetate [extracellular] | several | - | - | -
isobutanol export | isobutanol [cytosol] <-> isobutanol [extracellular] | several | - | - | -
isobutyrate export | H+ [cytosol] + isobutyrate [cytosol] <-> H+ [extracellular] + isobutyrate [extracellular] | several | - | - | -
isocitric acid export | H+ [extracellular] + isocitric acid [extracellular] <-> H+ [cytosol] + isocitric acid [cytosol] | several | - | - | -
indol-3-ylacetaldehyde export | indol-3-ylacetaldehyde [cytosol] <-> indol-3-ylacetaldehyde [extracellular] | several | - | - | -
L-iditol export | L-iditol [extracellular] <-> L-iditol [cytosol] | several | - | - | -
isoeugenol export | isoeugenol [cytosol] <-> isoeugenol [extracellular] | several | - | - | -
L-isoleucine zwitterion export | H+ [extracellular] + L-isoleucine zwitterion [extracellular] <-> H+ [cytosol] + L-isoleucine zwitterion [cytosol] | several | - | - | -
L-isoleucine zwitterion transport | L-isoleucine zwitterion [mitochondrion] + H+ [cytosol] -> L-isoleucine zwitterion [cytosol] + H+ [mitochondrion] | several | - | - | -
Indole-3-acetate export | H+ [cytosol] + indole-3-acetate [cytosol] <-> H+ [extracellular] + indole-3-acetate [extracellular] | several | - | - | -
indole-3-ethanol export | indole-3-ethanol [cytosol] <-> indole-3-ethanol [extracellular] | several | - | - | -
3-(indol-3-yl)pyruvate export | 3-(indol-3-yl)pyruvate [extracellular] <-> 3-(indol-3-yl)pyruvate [cytosol] | several | - | - | -
3-(indol-3-yl)pyruvate transport | 3-(indol-3-yl)pyruvate [cytosol] <-> 3-(indol-3-yl)pyruvate [endoplasmic reticulum] | several | - | - | -
Inosine export | H+ [extracellular] + inosine [extracellular] <-> H+ [cytosol] + inosine [cytosol] | several | - | - | -
myo-Inositol export | myo-Inositol [cytosol] <-> myo-inositol [extracellular] | several | - | - | -
isopentenyl diphosphate(3-) transport | isopentenyl diphosphate [cytosol] <-> isopentenyl diphosphate [mitochondrion] | several | - | - | -
itaconate(2-) export | itaconate(2-) [cytosol] <-> itaconate(2-) [extracellular] | several | - | - | -
kynurenate export | kynurenate [extracellular] <-> kynurenate [cytosol] | several | - | - | -
alpha-lactose export | H+ [extracellular] + alpha-lactose [extracellular] <-> H+ [cytosol] + alpha-lactose [cytosol] | several | - | - | -
L-leucine zwitterion export | H+ [extracellular] + L-leucine zwitterion [extracellular] <-> H+ [cytosol] + L-leucine zwitterion [cytosol] | several | - | - | -
L-leucine zwitterion transport | L-leucine zwitterion [mitochondrion] + H+ [mitochondrion] -> L-leucine zwitterion [cytosol] + H+ [cytosol] | several | - | - | -
(S)-lactate export | H+ [extracellular] + (S)-lactate [extracellular] <-> H+ [cytosol] + (S)-lactate [cytosol] | several | - | - | -
(S)-lactate transport | (S)-lactate [cytosol] <-> (S)-lactate [peroxisome] | several | - | - | -
(S)-lactate transport | (S)-lactate [cytosol] <-> (S)-lactate [mitochondrion] | several | - | - | -
L-lysinium(1+) export | H+ [extracellular] + L-lysinium [extracellular] <-> H+ [cytosol] + L-lysinium [cytosol] | several | - | - | -
L-lysinium transport | L-lysinium [cytosol] <-> L-lysinium [peroxisome] | several | - | - | -
L-lysinium transport | L-lysinium [cytosol] <-> L-lysinium [nucleus] | several | - | - | -
L-lysinium transport | L-lysinium [cytosol] + H+ [cytosol] <-> L-lysinium [mitochondrion] + H+ [mitochondrion] | several | - | - | -
Maltose export | H+ [extracellular] + maltose [extracellular] <-> H+ [cytosol] + maltose [cytosol] | several | - | - | -
Maltotriose export | maltotriose [extracellular] <-> maltotriose [cytosol] | several | - | - | -
(R)-mandelate export | (R)-mandelate [extracellular] <-> (R)-mandelate [cytosol] | several | - | - | -
(S)-mandelate export | (S)-mandelate [extracellular] <-> (S)-mandelate [cytosol] | several | - | - | -
D-Mannose export | H+ [extracellular] + D-mannose [extracellular] <-> H+ [cytosol] + D-mannose [cytosol] | several | - | - | -
D-mannose transport | D-mannose [cytosol] <-> D-mannose [endoplasmic reticulum] | several | - | - | -
Melibiitol export | melibiitol [cytosol] <-> melibiitol [extracellular] | several | - | - | -
Methanol export | methanol [extracellular] <-> methanol [cytosol] | several | - | - | -
Methanol transport | methanol [cytosol] -> methanol [peroxisome] | several | - | - | -
Methanol transport | methanol [cytosol] <-> methanol [mitochondrion] | several | - | - | -
N-methylethanolamine export | N-methylethanolamine [extracellular] <-> N-methylethanolamine [cytosol] | several | - | - | -
methionol export | methionol [cytosol] <-> methionol [extracellular] | several | - | - | -
L-methionine zwitterion export | H+ [extracellular] + L-methionine zwitterion [extracellular] <-> H+ [cytosol] + L-methionine zwitterion [cytosol] | several | - | - | -
L-methionine zwitterion transport | L-methionine zwitterion [cytosol] + H+ [cytosol] <-> L-methionine zwitterion [mitochondrion] + H+ [mitochondrion] | several | - | - | -
methylammonium export | H+ [extracellular] + methylammonium [extracellular] <-> H+ [cytosol] + methylammonium [cytosol] | several | - | - | -
methylammonium transport | H+ [peroxisome] + methylammonium [peroxisome] <-> H+ [cytosol] + methylammonium [cytosol] | several | - | - | -
(S)-methylmalonate semialdehyde(1-) export | (S)-methylmalonate semialdehyde [extracellular] <-> (S)-methylmalonate semialdehyde [cytosol] | several | - | - | -
(S)-Methylmalonate semialdehyde transport | (S)-methylmalonate semialdehyde [cytosol] <-> (S)-methylmalonate semialdehyde [mitochondrion] | several | - | - | -
D-Mannitol export | H+ [extracellular] + D-mannitol [extracellular] <-> H+ [cytosol] + D-mannitol [cytosol] | several | - | - | -
Malonate semialdehyde(1-) export | malonate semialdehyde [extracellular] <-> malonate semialdehyde [cytosol] | several | - | - | -
Nicotinate export | nicotinate [extracellular] <-> nicotinate [cytosol] | several | - | - | -
nitrite export | nitrite [extracellular] <-> nitrite [cytosol] | several | - | - | -
Ammonium export | ammonium [extracellular] <-> ammonium [cytosol] | several | - | - | -
Ammonium transport | ammonium [cytosol] <-> ammonium [mitochondrion] | several | - | - | -
Ammonium transport | ammonium [cytosol] <-> ammonium [peroxisome] | several | - | - | -
NMN(-) export | H+ [extracellular] + NMN(-) [extracellular] <-> H+ [cytosol] + NMN(-) [cytosol] | several | - | - | -
NMN(-) transport | NMN(-) [cytosol] <-> NMN(-) [nucleus] | several | - | - | -
nitrate export | nitrate [extracellular] <-> nitrate [cytosol] | several | - | - | -
dioxygen export | dioxygen [extracellular] <-> dioxygen [cytosol] | several | - | - | -
dioxygen transport | dioxygen [cytosol] <-> dioxygen [mitochondrion] | several | - | - | -
dioxygen transport | dioxygen [cytosol] <-> dioxygen [endoplasmic reticulum] | several | - | - | -
methylsterol monooxygenase (1.14.18.9) | 4alpha-hydroxymethyl-5alpha-cholesta-8,24-dien-3beta-ol [endoplasmic reticulum] + 2 ferrocytochrome b5 [cytosol] + 2 H+ [endoplasmic reticulum] + dioxygen [endoplasmic reticulum] -> 4alpha-formyl-5alpha-cholesta-8,24-dien-3beta-ol [endoplasmic reticulum] + 2 ferricytochrome b5 [cytosol] + 2 H2O [endoplasmic reticulum] | several | - | - | -
methylsterol monooxygenase (1.14.18.9) | 4alpha-formyl-5alpha-cholesta-8,24-dien-3beta-ol [endoplasmic reticulum] + 2 ferrocytochrome b5 [cytosol] + H+ [endoplasmic reticulum] + dioxygen [endoplasmic reticulum] -> 2 ferricytochrome b5 [cytosol] + H2O [endoplasmic reticulum] + 4alpha-carboxy-5alpha-cholesta-8,24-dien-3beta-ol [endoplasmic reticulum] | several | - | - | -
ferricytochrome b5 transport | ferricytochrome b5 [cytosol] <-> ferricytochrome b5 [mitochondrion] | several | - | - | -
ferricytochrome b5 transport | ferricytochrome b5 [cytosol] <-> ferricytochrome b5 [endoplasmic reticulum] | several | - | - | -
methylsterol monooxygenase (1.14.18.9) | 4alpha-methylzymosterol [endoplasmic reticulum] + 2 ferrocytochrome b5 [cytosol] + 2 H+ [endoplasmic reticulum] + dioxygen [endoplasmic reticulum] -> 4alpha-hydroxymethyl-5alpha-cholesta-8,24-dien-3beta-ol [endoplasmic reticulum] + 2 ferricytochrome b5 [cytosol] + H2O [endoplasmic reticulum] | several | - | - | -
methylsterol monooxygenase (1.14.18.9) | 14-demethyllanosterol [endoplasmic reticulum] + 2 ferrocytochrome b5 [cytosol] + 2 H+ [endoplasmic reticulum] + dioxygen [endoplasmic reticulum] -> 4alpha-hydroxymethyl-4beta-methyl-5alpha-cholesta-8,24-dien-3beta-ol [endoplasmic reticulum] + 2 ferricytochrome b5 [cytosol] + H2O [endoplasmic reticulum] | several | - | - | -
methylsterol monooxygenase (1.14.18.9) | 4alpha-hydroxymethyl-4beta-methyl-5alpha-cholesta-8,24-dien-3beta-ol [endoplasmic reticulum] + 2 ferrocytochrome b5 [cytosol] + 2 H+ [endoplasmic reticulum] + dioxygen [endoplasmic reticulum] -> 4alpha-formyl-4beta-methyl-5alpha-cholesta-8,24-dien-3beta-ol [endoplasmic reticulum] + 2 ferricytochrome b5 [cytosol] + 2 H2O [endoplasmic reticulum] | several | - | - | -
methylsterol monooxygenase (1.14.18.9) | 4alpha-formyl-4beta-methyl-5alpha-cholesta-8,24-dien-3beta-ol [endoplasmic reticulum] + 2 ferrocytochrome b5 [cytosol] + H+ [endoplasmic reticulum] + dioxygen [endoplasmic reticulum] -> 4beta-methylzymosterol-4alpha-carboxylate [endoplasmic reticulum] + 2 ferricytochrome b5 [cytosol] + H2O [endoplasmic reticulum] | several | - | - | -
dioxygen transport | dioxygen [cytosol] <-> dioxygen [peroxisome] | several | - | - | -
dioxygen transport | dioxygen [cytosol] <-> dioxygen [nucleus] | several | - | - | -
oxaloacetate(2-) export | H+ [cytosol] + oxaloacetate(2-) [cytosol] <-> H+ [extracellular] + oxaloacetate(2-) [extracellular] | several | - | - | -
5-oxo-L-prolinate export | 5-oxo-L-prolinate [cytosol] <-> 5-oxo-L-prolinate [extracellular] | several | - | - | -
oxalate(2-) export | H+ [extracellular] + oxalate(2-) [extracellular] <-> H+ [cytosol] + oxalate(2-) [cytosol] | several | - | - | -
Phenylacetaldehyde export | phenylacetaldehyde [cytosol] <-> phenylacetaldehyde [extracellular] | several | - | - | -
phenylacetate export | H+ [cytosol] + phenylacetate [cytosol] <-> H+ [extracellular] + phenylacetate [extracellular] | several | - | - | -
2-phenylacetamide export | 2-phenylacetamide [extracellular] <-> 2-phenylacetamide [cytosol] | several | - | - | -
D-pantetheine 4'-phosphate(2-) transport | D-pantetheine 4'-phosphate(2-) [cytosol] <-> D-pantetheine 4'-phosphate(2-) [mitochondrion] | several | - | - | -
adenosine 3'.5'-bismonophosphate(4-) export | adenosine 3',5'-bismonophosphate(4-) [extracellular] <-> adenosine 3',5'-bismonophosphate(4-) [cytosol] | several | - | - | -
adenosine 3'.5'-bismonophosphate(4-) transport | adenosine 3',5'-bismonophosphate(4-) [cytosol] <-> adenosine 3',5'-bismonophosphate(4-) [mitochondrion] | several | - | - | -
phosphatidate(2-) transport | phosphatidate [cytosol] <-> phosphatidate [mitochondrion] | several | - | - | -
cellobiose transport | cellobiose [extracellular] <-> cellobiose [cytosol] | several | - | - | -
(S)-3-Hydroxyisobutyrate transport | (S)-3-hydroxyisobutyrate [mitochondrion] <-> (S)-3-hydroxyisobutyrate [cytosol] | several | - | - | -
(S)-3-Hydroxyisobutyrate transport | (S)-3-hydroxyisobutyrate [cytosol] <-> (S)-3-hydroxyisobutyrate [extracellular] | several | - | - | -
aminoacetaldehyde transport | ammonioacetaldehyde [cytosol] <-> ammonioacetaldehyde [extracellular] | several | - | - | -
tetrahydropteroyltri-L-glutamate(4-) transport | tetrahydropteroyltri-L-glutamate(4-) [cytosol] <-> tetrahydropteroyltri-L-glutamate(4-) [extracellular] | several | - | - | -
1.4-benzoquinone export | 1,4-benzoquinone [extracellular] <-> 1,4-benzoquinone [cytosol] | several | - | - | -
O-propanoylcarnitine transport | O-propanoylcarnitine [peroxisome] -> O-propanoylcarnitine [cytosol] | several | - | - | -
2-phenylethanaminium export | 2-phenylethanaminium [extracellular] <-> 2-phenylethanaminium [cytosol] | several | - | - | -
2-phenylethanaminium transport | 2-phenylethanaminium [cytosol] <-> 2-phenylethanaminium [peroxisome] | several | - | - | -
all-trans-pentaprenyl diphosphate(3-) transport | all-trans-pentaprenyl diphosphate(3-) [cytosol] <-> all-trans-pentaprenyl diphosphate(3-) [mitochondrion] | several | - | - | -
phosphonatoenolpyruvate export | H+ [extracellular] + phosphonatoenolpyruvate [extracellular] <-> H+ [cytosol] + phosphonatoenolpyruvate [cytosol] | several | - | - | -
phosphatidylethanolamine zwitterion transport | phosphatidylethanolamine zwitterion [cytosol] <-> phosphatidylethanolamine zwitterion [mitochondrion] | several | - | - | -
phenethyl acetate export | phenethyl acetate [cytosol] <-> phenethyl acetate [extracellular] | several | - | - | -
phenylglyoxylate export | phenylglyoxylate [extracellular] <-> phenylglyoxylate [cytosol] | several | - | - | -
phenol export | Phenol [extracellular] <-> Phenol [cytosol] | several | - | - | -
L-phenylalanine zwitterion export | H+ [extracellular] + L-phenylalanine zwitterion [extracellular] <-> H+ [cytosol] + L-phenylalanine zwitterion [cytosol] | several | - | - | -
keto-phenylpyruvate export | H+ [extracellular] + keto-phenylpyruvate [extracellular] <-> H+ [cytosol] + keto-phenylpyruvate [cytosol] | several | - | - | -
keto-phenylpyruvate transport | keto-phenylpyruvate [cytosol] -> keto-phenylpyruvate [mitochondrion] | several | - | - | -
Picolinic acid export | picolinic acid [cytosol] <-> picolinic acid [extracellular] | several | - | - | -
hydrogenphosphate export | H+ [extracellular] + phosphate [extracellular] <-> H+ [cytosol] + phosphate [cytosol] | several | - | - | -
hydrogenphosphate transport | H+ [cytosol] + phosphate [cytosol] <-> H+ [mitochondrion] + phosphate [mitochondrion] | several | - | - | -
hydrogenphosphate transport | H+ [cytosol] + phosphate [cytosol] <-> H+ [endoplasmic reticulum] + phosphate [endoplasmic reticulum] | several | - | - | -
(R)-pantothenate export | H+ [extracellular] + (R)-pantothenate [extracellular] <-> H+ [cytosol] + (R)-pantothenate [cytosol] | several | - | - | -
propionate export | H+ [extracellular] + propionate [cytosol] <-> H+ [cytosol] + propionate [extracellular] | several | - | - | -
propionate transport | H+ [cytosol] + propionate [cytosol] <-> H+ [mitochondrion] + propionate [mitochondrion] | several | - | - | -
protoporphyrinogen(2-) transport | protoporphyrinogen(2-) [cytosol] <-> protoporphyrinogen(2-) [mitochondrion] | several | - | - | -
L-proline zwitterion export | H+ [extracellular] + L-proline zwitterion [extracellular] <-> H+ [cytosol] + L-proline zwitterion [cytosol] | several | - | - | -
L-proline zwitterion transport | L-proline zwitterion [cytosol] + H+ [cytosol] <-> L-proline zwitterion [mitochondrion] + H+ [mitochondrion] | several | - | - | -
L-proline zwitterion transport | L-proline zwitterion [cytosol] <-> L-proline zwitterion [endoplasmic reticulum] | several | - | - | -
3-sn-phosphatidyl-L-serine(1-) transport | H+ [cytosol] + 3-sn-phosphatidyl-L-serine(1-) [cytosol] <-> H+ [mitochondrion] + 3-sn-phosphatidyl-L-serine(1-) [mitochondrion] | several | - | - | -
pyridoxaminium(1+) export | H+ [extracellular] + pyridoxaminium(1+) [extracellular] <-> H+ [cytosol] + pyridoxaminium(1+) [cytosol] | several | - | - | -
pyridoxaminium(1+) transport | pyridoxaminium(1+) [cytosol] <-> pyridoxaminium(1+) [mitochondrion] | several | - | - | -
Pyridoxine export | H+ [extracellular] + pyridoxine [extracellular] <-> H+ [cytosol] + pyridoxine [cytosol] | several | - | - | -
Pyridoxal export | H+ [extracellular] + pyridoxal [extracellular] <-> H+ [cytosol] + pyridoxal [cytosol] | several | - | - | -
pyridoxal transport | pyridoxal [cytosol] <-> pyridoxal [mitochondrion] | several | - | - | -
pyrogallol export | pyrogallol [cytosol] <-> pyrogallol [extracellular] | several | - | - | -
(-)-quinate export | (-)-quinate [extracellular] <-> (-)-quinate [cytosol] | several | - | - | -
L-homoserine zwitterion export | H+ [cytosol] + L-homoserine zwitterion [cytosol] <-> H+ [extracellular] + L-homoserine zwitterion [extracellular] | several | - | - | -
D-ribitol export | H+ [extracellular] + D-ribitol [extracellular] <-> H+ [cytosol] + D-ribitol [cytosol] | several | - | - | -
D-ribitol transport | D-ribitol [cytosol] <-> D-ribitol [mitochondrion] | several | - | - | -
NADPH(4-) transport | NADPH(4-) [cytosol] <-> NADPH(4-) [endoplasmic reticulum] | several | - | - | -
Resorcinol export | resorcinol [extracellular] <-> resorcinol [cytosol] | several | - | - | -
L-rhamnono-1.4-lactone export | L-rhamnono-1,4-lactone [extracellular] <-> L-rhamnono-1,4-lactone [cytosol] | several | - | - | -
L-rhamnonate export | L-rhamnonate [extracellular] <-> L-rhamnonate [cytosol] | several | - | - | -
riboflavin(1-) export | H+ [extracellular] + riboflavin(1-) [extracellular] <-> H+ [cytosol] + riboflavin(1-) [cytosol] | several | - | - | -
D-Ribose export | D-ribose [extracellular] <-> D-ribose [cytosol] | several | - | - | -
L-rhamnose export | L-rhamnose [cytosol] <-> L-rhamnose [extracellular] | several | - | - | -
N-Ribosylnicotinamide export | N-ribosylnicotinamide [extracellular] <-> N-ribosylnicotinamide [cytosol] | several | - | - | -
Salicin export | salicin [extracellular] <-> salicin [cytosol] | several | - | - | -
sarcosine zwitterion export | sarcosine zwitterion [extracellular] <-> sarcosine zwitterion [cytosol] | several | - | - | -
sarcosine zwitterion transport | sarcosine zwitterion [peroxisome] <-> sarcosine zwitterion [cytosol] | several | - | - | -
D-sorbitol export | H+ [extracellular] + D-sorbitol [extracellular] <-> H+ [cytosol] + D-sorbitol [cytosol] | several | - | - | -
L-serine zwitterion export | H+ [extracellular] + L-serine zwitterion [extracellular] <-> H+ [cytosol] + L-serine zwitterion [cytosol] | several | - | - | -
L-serine zwitterion transport | L-serine zwitterion [endoplasmic reticulum] <-> L-serine zwitterion [cytosol] | several | - | - | -
Sulfite export | sulfite [cytosol] <-> sulfite [extracellular] | several | - | - | -
Sulfate export | sulfate [extracellular] <-> sulfate [cytosol] | several | - | - | -
sulfate transport | sulfate [cytosol] <-> sulfate [mitochondrion] | several | - | - | -
sulfate transport | sulfate [cytosol] <-> sulfate [peroxisome] | several | - | - | -
transport | H+ [cytosol] + spermidine(3+) [cytosol] -> H+ [Golgi] + spermidine(3+) [Golgi] | several | - | - | -
transport | H+ [Golgi] + spermidine(3+) [Golgi] -> H+ [extracellular] + spermidine(3+) [extracellular] | several | - | - | -
spermine export | H+ [cytosol] + spermine(4+) [extracellular] <-> H+ [extracellular] + spermine(4+) [cytosol] | several | - | - | -
spermine transport | H+ [cytosol] + spermine(4+) [extracellular] <-> H+ [peroxisome] + spermine(4+) [peroxisome] | several | - | - | -
L-sorbopyranose export | H+ [extracellular] + L-sorbopyranose [extracellular] <-> H+ [cytosol] + L-sorbopyranose [cytosol] | several | - | - | -
Sucrose export | H+ [extracellular] + sucrose [extracellular] <-> H+ [cytosol] + sucrose [cytosol] | several | - | - | -
succinicate semialdehyde(1-) export | succinicate semialdehyde(1-) [extracellular] <-> succinicate semialdehyde(1-) [cytosol] | several | - | - | -
succinicate semialdehyde(1-) transport | succinicate semialdehyde(1-) [cytosol] <-> succinicate semialdehyde(1-) [mitochondrion] | several | - | - | -
syringaldehyde export | syringic aldehyde [cytosol] <-> syringic aldehyde [extracellular] | several | - | - | -
taurine zwitterion export | taurine zwitterion [cytosol] <-> taurine zwitterion [extracellular] | several | - | - | -
trans-dienelactone export | trans-dienelactone [extracellular] <-> trans-dienelactone [cytosol] | several | - | - | -
hydrogen export | H+ [cytosol] <-> H+ [extracellular] | several | - | - | -
hydrogen transport | H+ [nucleus] <-> H+ [cytosol] | several | - | - | -
hydrogen transport | H+ [cytosol] <-> H+ [endoplasmic reticulum] | several | - | - | -
hydrogen transport | H+ [cytosol] <-> H+ [peroxisome] | several | - | - | -
(6S)-5.6.7.8-tetrahydrofolate(2-) transport | (6S)-5,6,7,8-tetrahydrofolate [cytosol] <-> (6S)-5,6,7,8-tetrahydrofolate [mitochondrion] | several | - | - | -
Thymidine export | H+ [extracellular] + thymidine [extracellular] <-> H+ [cytosol] + thymidine [cytosol] | several | - | - | -
thymidine transport | thymidine [cytosol] <-> thymidine [mitochondrion] | several | - | - | -
thiamine(1+) export | thiamine(1+) [extracellular] <-> thiamine(1+) [cytosol] | several | - | - | -
L-threonine zwitterion export | H+ [extracellular] + L-threonine zwitterion [extracellular] <-> H+ [cytosol] + L-threonine zwitterion [cytosol] | several | - | - | -
L-threonine zwitterion transport | L-threonine zwitterion [cytosol] + H+ [cytosol] <-> L-threonine zwitterion [mitochondrion] + H+ [mitochondrion] | several | - | - | -
Thymine export | H+ [extracellular] + thymine [cytosol] <-> H+ [cytosol] + thymine [extracellular] | several | - | - | -
trimethylamine export | H+ [extracellular] + trimethylamine [extracellular] <-> H+ [cytosol] + trimethylamine [cytosol] | several | - | - | -
trimethylamine transport | trimethylamine [cytosol] <-> trimethylamine [endoplasmic reticulum] | several | - | - | -
toluene export | toluene [extracellular] <-> toluene [cytosol] | several | - | - | -
alpha.alpha-trehalose export | H+ [extracellular] + alpha,alpha-trehalose [extracellular] <-> H+ [cytosol] + alpha,alpha-trehalose [cytosol] | several | - | - | -
L-tryptophan zwitterion export | H+ [extracellular] + L-tryptophan zwitterion [extracellular] <-> H+ [cytosol] + L-tryptophan zwitterion [cytosol] | several | - | - | -
tyraminium(1+) export | tyraminium(1+) [cytosol] <-> tyraminium(1+) [extracellular] | several | - | - | -
tyraminium(1+) transport | tyraminium(1+) [cytosol] <-> tyraminium(1+) [peroxisome] | several | - | - | -
2-(4-hydroxyphenyl)ethanol export | 2-(4-hydroxyphenyl)ethanol [cytosol] <-> 2-(4-hydroxyphenyl)ethanol [extracellular] | several | - | - | -
L-tyrosine zwitterion export | H+ [extracellular] + L-tyrosine zwitterion [extracellular] <-> H+ [cytosol] + L-tyrosine zwitterion [cytosol] | several | - | - | -
UMP(2-) export | H+ [extracellular] + UMP(2-) [extracellular] <-> H+ [cytosol] + UMP(2-) [cytosol] | several | - | - | -
UTP(4-) transport | 2 H+ [cytosol] + UMP(2-) [mitochondrion] + UTP(4-) [cytosol] <-> 2 H+ [mitochondrion] + UMP(2-) [cytosol] + UTP(4-) [mitochondrion] | several | - | - | -
UMP(2-) transport | UMP(2-) [endoplasmic reticulum] <-> UMP(2-) [cytosol] | several | - | - | -
Uracil export | H+ [extracellular] + Uracil [extracellular] <-> H+ [cytosol] + uracil [cytosol] | several | - | - | -
urate export | Urate C5H4N4O3 [cytosol] <-> Urate C5H4N4O3 [extracellular] | several | - | - | -
urea export | Urea [extracellular] <-> Urea [cytosol] | several | - | - | -
urea transport | Urea [cytosol] <-> Urea [mitochondrion] | several | - | - | -
Uridine export | H+ [extracellular] + uridine [extracellular] <-> H+ [cytosol] + uridine [cytosol] | several | - | - | -
L-valine zwitterion export | L-valine zwitterion [extracellular] <-> L-valine zwitterion [cytosol] | several | - | - | -
L-valine zwitterion transport | L-valine zwitterion [cytosol] + H+ [cytosol] <-> L-valine zwitterion [mitochondrion] + H+ [mitochondrion] | several | - | - | -
vanillate export | vanillate [extracellular] <-> vanillate [cytosol] | several | - | - | -
vanillate transport | vanillate [cytosol] <-> vanillate [mitochondrion] | several | - | - | -
veratryl alcohol export | veratryl alcohol [cytosol] <-> veratryl alcohol [extracellular] | several | - | - | -
vinylbenzene export | vinylbenzene [cytosol] <-> vinylbenzene [extracellular] | several | - | - | -
vinylcathecol export | vinylcatechol [cytosol] <-> vinylcatechol [extracellular] | several | - | - | -
9H-xanthine export | H+ [extracellular] + 9H-xanthine [extracellular] <-> H+ [cytosol] + 9H-xanthine [cytosol] | several | - | - | -
9H-xanthine transport | 9H-xanthine [cytosol] <-> 9H-xanthine [peroxisome] | several | - | - | -
9H-xanthine transport | 9H-xanthine [cytosol] <-> 9H-xanthine [endoplasmic reticulum] | several | - | - | -
Xanthosine export | H+ [extracellular] + xanthosine [extracellular] <-> H+ [cytosol] + xanthosine [cytosol] | several | - | - | -
D-Xylose export | D-xylose [extracellular] <-> D-xylose [cytosol] | several | - | - | -
Xylitol export | xylitol [extracellular] <-> xylitol [cytosol] | several | - | - | -
D-Xylulose export | D-xylulose [extracellular] <-> D-xylulose [cytosol] | several | - | - | -
L-Xylulose export | L-xylulose [extracellular] <-> L-xylulose [cytosol] | several | - | - | -
zymosterol export | zymosterol [extracellular] <-> zymosterol [cytosol] | several | - | - | -
zymosterol transport | zymosterol [lipid particle] <-> zymosterol [cytosol] | several | - | - | -
zymosterol transport | zymosterol [endoplasmic reticulum] <-> zymosterol [cytosol] | several | - | - | -
2-Deoxy-D-ribose 5-phosphate export | 2-deoxy-D-ribose 5-phosphate [cytosol] <-> 2-deoxy-D-ribose 5-phosphate [extracellular] | several | - | - | -
(R)-mevalonate export | (R)-mevalonate [cytosol] <-> (R)-mevalonate [extracellular] | several | - | - | -
2-phosphonato-D-glycerate(3-) export | 2-phosphonato-D-glycerate(3-) [cytosol] <-> 2-phosphonato-D-glycerate(3-) [extracellular] | several | - | - | -
O-phosphonato-L-serine export | O-phosphonato-L-serine [cytosol] <-> O-phosphonato-L-serine [extracellular] | several | - | - | -
3-phosphonato-D-glycerate(3-) export | 3-phosphonato-D-glycerate(3-) [cytosol] <-> 3-phosphonato-D-glycerate(3-) [extracellular] | several | - | - | -
GMP(2-) export | GMP(2-) [cytosol] <-> GMP(2-) [extracellular] | several | - | - | -
2-dehydro-D-gluconate export | 2-dehydro-D-gluconate [cytosol] <-> 2-dehydro-D-gluconate [extracellular] | several | - | - | -
6-phosphonatooxy-D-gluconate export | 6-phosphonatooxy-D-gluconate [cytosol] <-> 6-phosphonatooxy-D-gluconate [extracellular] | several | - | - | -
alpha-D-glucosamine 6-phosphate export | alpha-D-glucosamine 6-phosphate [cytosol] <-> alpha-D-glucosamine 6-phosphate [extracellular] | several | - | - | -
carbamoyl phosphate(2-) export | carbamoyl phosphate(2-) [cytosol] <-> carbamoyl phosphate(2-) [extracellular] | several | - | - | -
choline phosphate(1-) export | choline phosphate(1-) [cytosol] <-> choline phosphate(1-) [extracellular] | several | - | - | -
alpha-D-glucose 1-phosphate(2-) export | alpha-D-glucose 1-phosphate(2-) [cytosol] <-> alpha-D-glucose 1-phosphate(2-) [extracellular] | several | - | - | -
alpha-D-glucose 6-phosphate(2-) export | alpha-D-glucose 6-phosphate(2-) [cytosol] <-> alpha-D-glucose 6-phosphate(2-) [extracellular] | several | - | - | -
alpha-D-glucose 6-phosphate(2-) transport | alpha-D-glucose 6-phosphate(2-) [cytosol] <-> alpha-D-glucose 6-phosphate(2-) [peroxisome] | several | - | - | -
alpha-D-mannose 1-phosphate(2-) export | alpha-D-mannose 1-phosphate(2-) [cytosol] <-> alpha-D-mannose 1-phosphate(2-) [extracellular] | several | - | - | -
alpha-D-mannose 6-phosphate(2-) export | alpha-D-mannose 6-phosphate(2-) [cytosol] <-> alpha-D-mannose 6-phosphate(2-) [extracellular] | several | - | - | -
diphosphate(3-) transport | diphosphate(3-) [peroxisome] <-> diphosphate(3-) [cytosol] | several | - | - | -
diphosphate(3-) export | diphosphate(3-) [cytosol] <-> diphosphate(3-) [extracellular] | several | - | - | -
diphosphate(3-) transport | diphosphate(3-) [cytosol] <-> diphosphate(3-) [nucleus] | several | - | - | -
ergosta-5,7,22,24(28)-tetraen-3beta-ol export | ergosta-5,7,22,24(28)-tetraen-3beta-ol [cytosol] <-> ergosta-5,7,22,24(28)-tetraen-3beta-ol [extracellular] | several | - | - | -
ergosta-5.7.22.24(28)-tetraen-3beta-ol transport | ergosta-5,7,22,24(28)-tetraen-3beta-ol [cytosol] -> ergosta-5,7,22,24(28)-tetraen-3beta-ol [endoplasmic reticulum] | several | - | - | -
hexadecanal export | hexadecanal [cytosol] <-> hexadecanal [extracellular] | several | - | - | -
(6S)-5-formyltetrahydrofolate export | (6S)-5-formyltetrahydrofolate [cytosol] <-> (6S)-5-formyltetrahydrofolate [extracellular] | several | - | - | -
14-demethyllanosterol transport | 14-demethyllanosterol [endoplasmic reticulum] <-> 14-demethyllanosterol [cytosol] | several | - | - | -
14-demethyllanosterol export | 14-demethyllanosterol [cytosol] <-> 14-demethyllanosterol [extracellular] | several | - | - | -
N-acetyl-L-glutamate(2-) transport | N-acetyl-L-glutamate(2-) [mitochondrion] -> N-acetyl-L-glutamate(2-) [cytosol] | several | - | - | -
N-acetyl-L-glutamate(2-) export | N-acetyl-L-glutamate(2-) [cytosol] -> N-acetyl-L-glutamate(2-) [extracellular] | several | - | - | -
Geranylgeranyl diphosphate export | geranylgeranyl diphosphate(3-) [cytosol] <-> geranylgeranyl diphosphate(3-) [extracellular] | several | - | - | -
4-Coumarate export | trans-4-coumarate(1-) [cytosol] <-> trans-4-coumarate(1-) [extracellular] | several | - | - | -
cholesterol ester transport | cholesterol ester [lipid particle] <-> cholesterol ester [cytosol] | several | - | - | -
Cholesterol ester export | cholesterol ester [cytosol] <-> cholesterol ester [extracellular] | several | - | - | -
cholesterol transport | cholesterol [lipid particle] <-> cholesterol [cytosol] | several | - | - | -
Cholesterol export | cholesterol [cytosol] <-> cholesterol [extracellular] | several | - | - | -
Cholesterol transport | cholesterol [cytosol] <-> cholesterol [endoplasmic reticulum] | several | - | - | -
3-Carboxy-2,5-dihydro-5-oxofuran-2-acetate transport | 3-Carboxy-2,5-dihydro-5-oxofuran-2-acetate [cytosol] <-> 3-Carboxy-2,5-dihydro-5-oxofuran-2-acetate [extracellular] | several | - | - | -
6-amino-2-oxohexanoate export | 6-amino-2-oxohexanoate [cytosol] <-> 6-amino-2-oxohexanoate [extracellular] | several | - | - | -
presilphiperfolan-8beta-ol export | presilphiperfolan-8beta-ol [cytosol] <-> presilphiperfolan-8beta-ol [extracellular] | several | - | - | -
Mo-molybdopterin export | Mo-molybdopterin [cytosol] <-> Mo-molybdopterin [extracellular] | several | - | - | -
maleate export | maleate [cytosol] <-> maleate [extracellular] | several | - | - | -
D-alanyl-D-alanine export | D-alanyl-D-alanine [cytosol] <-> D-alanyl-D-alanine [extracellular] | several | - | - | -
gamma-muurolene export | gamma-muurolene [cytosol] <-> gamma-muurolene [extracellular] | several | - | - | -
viridiflorene export | viridiflorene [cytosol] <-> viridiflorene [extracellular] | several | - | - | -
hydrogen cyanide export | hydrogen cyanide [cytosol] <-> hydrogen cyanide [extracellular] | several | - | - | -
4-(3-methylbut-2-enyl)-L-abrine export | 4-(3-methylbut-2-enyl)-L-abrine [cytosol] <-> 4-(3-methylbut-2-enyl)-L-abrine [extracellular] | several | - | - | -
norsolorinic acid export | norsolorinic acid [cytosol] <-> norsolorinic acid [extracellular] | several | - | - | -